Glycerolipid metabolism in an organism or community that the file does not name (part 2 of 3)
Subsystem of workspaceWorkingMsiModel25Aug (franciscozorrilla/Chalmers-iGEM2018), a genome-scale metabolic model of an organism or community that the file does not name. It holds 253 reactions and 37 genes.

- H2O + triglyceride (1-16:1, 2-16:1, 3-18:0) → H+ + stearate + diglyceride (1-16:1, 2-16:1) in the system. TAG lipase (1-16:1, 2-16:1, 3-18:0), lipid particle (EC 3.1.1.-, 3.1.1.3), encoded by KQC41069.1 or KQC42058.1 or KQC42546.1 or KQC45605.1. Reaction included by getModelFromHomology
- oleoyl-CoA + diglyceride (1-16:1, 2-16:1) → CoA + triglyceride (1-16:1, 2-16:1, 3-18:1) in the system. diacylglycerol acyltransferase (1-16:1, 2-16:1, 3-18:1), ER membrane (EC 2.3.1.20, 2.3.1.22, 2.3.1.26), encoded by KQC40924.1 or KQC41335.1 or KQC45231.1. Reaction included by getModelFromHomology
- diglyceride (1-16:1, 2-16:1) + phosphatidylethanolamine (1-16:0, 2-18:1) ⇌ triglyceride (1-16:1, 2-16:1, 3-18:1) + 1-acylglycerophosphoethanolamine (16:0) in the system. PE (1-16:0, 2-18:1) diacylglycerol (1-16:1, 2-16:1) acyltransferase, ER membrane (EC 2.3.1.158), encoded by KQC41346.1. Reaction included by getModelFromHomology
- diglyceride (1-16:1, 2-16:1) + phosphatidylethanolamine (1-16:1, 2-18:1) ⇌ triglyceride (1-16:1, 2-16:1, 3-18:1) + 1-acylglycerophosphoethanolamine (16:1) in the system. PE (1-16:1, 2-18:1) diacylglycerol (1-16:1, 2-16:1) acyltransferase, ER membrane (EC 2.3.1.158), encoded by KQC41346.1. Reaction included by getModelFromHomology
- diglyceride (1-16:1, 2-16:1) + phosphatidylethanolamine (1-18:0, 2-18:1) ⇌ triglyceride (1-16:1, 2-16:1, 3-18:1) + 1-acylglycerophosphoethanolamine (18:0) in the system. PE (1-18:0, 2-18:1) diacylglycerol (1-16:1, 2-16:1) acyltransferase, ER membrane (EC 2.3.1.158), encoded by KQC41346.1. Reaction included by getModelFromHomology
- diglyceride (1-16:1, 2-16:1) + phosphatidylethanolamine (1-18:1, 2-18:1) ⇌ triglyceride (1-16:1, 2-16:1, 3-18:1) + 1-acylglycerophosphoethanolamine (18:1) in the system. PE (1-18:1, 2-18:1) diacylglycerol (1-16:1, 2-16:1) acyltransferase, ER membrane (EC 2.3.1.158), encoded by KQC41346.1. Reaction included by getModelFromHomology
- diglyceride (1-16:1, 2-16:1) + phosphatidylcholine (1-16:0, 2-18:1) ⇌ triglyceride (1-16:1, 2-16:1, 3-18:1) + 1-acylglycerophosphocholine (16:0) in the system. PC (1-16:0, 2-18:1) diacylglycerol (1-16:1, 2-16:1) acyltransferase, ER membrane (EC 2.3.1.158), encoded by KQC41346.1. Reaction included by getModelFromHomology
- diglyceride (1-16:1, 2-16:1) + phosphatidylcholine (1-16:1, 2-18:1) ⇌ triglyceride (1-16:1, 2-16:1, 3-18:1) + 1-acylglycerophosphocholine (16:1) in the system. PC (1-16:1, 2-18:1) diacylglycerol (1-16:1, 2-16:1) acyltransferase, ER membrane (EC 2.3.1.158), encoded by KQC41346.1. Reaction included by getModelFromHomology
- diglyceride (1-16:1, 2-16:1) + phosphatidylcholine (1-18:0, 2-18:1) ⇌ triglyceride (1-16:1, 2-16:1, 3-18:1) + 1-acylglycerophosphocholine (18:0) in the system. PC (1-18:0, 2-18:1) diacylglycerol (1-16:1, 2-16:1) acyltransferase, ER membrane (EC 2.3.1.158), encoded by KQC41346.1. Reaction included by getModelFromHomology
- diglyceride (1-16:1, 2-16:1) + phosphatidylcholine (1-18:1, 2-18:1) ⇌ triglyceride (1-16:1, 2-16:1, 3-18:1) + 1-acylglycerophosphocholine (18:1) in the system. PC (1-18:1, 2-18:1) diacylglycerol (1-16:1, 2-16:1) acyltransferase, ER membrane (EC 2.3.1.158), encoded by KQC41346.1. Reaction included by getModelFromHomology
- H2O + triglyceride (1-16:1, 2-16:1, 3-18:1) → H+ + oleate + diglyceride (1-16:1, 2-16:1) in the system. TAG lipase (1-16:1, 2-16:1, 3-18:1), lipid particle (EC 3.1.1.-, 3.1.1.3), encoded by KQC41069.1 or KQC42058.1 or KQC42546.1 or KQC45605.1. Reaction included by getModelFromHomology
- H2O + diglyceride (1-16:1, 2-16:1) → H+ + palmitoleate + 1-monoglyceride (16:1) in the system. DAG lipase (1-16:1, 2-16:1), lipid particle (EC 3.1.1.3), encoded by KQC42058.1 or KQC45218.1. Reaction included by getModelFromHomology
- H2O + 1-monoglyceride (16:1) → glycerol + H+ + palmitoleate in the system. MAG lipase (1-16:1), lipid particle (EC 3.1.1.23), encoded by KQC42716.1. Reaction included by getModelFromHomology
- diglyceride (1-18:0, 2-16:1) + phosphatidylcholine (1-18:1, 2-16:1) ⇌ triglyceride (1-18:0, 2-16:1, 3-16:1) + 1-acylglycerophosphocholine (18:1) in the system. PC (1-18:1, 2-16:1) diacylglycerol (1-18:0, 2-16:1) acyltransferase, ER membrane (EC 2.3.1.158), encoded by KQC41346.1. Reaction included by getModelFromHomology
- diglyceride (1-18:0, 2-16:1) + phosphatidylethanolamine (1-16:0, 2-16:1) ⇌ triglyceride (1-18:0, 2-16:1, 3-16:1) + 1-acylglycerophosphoethanolamine (16:0) in the system. PE (1-16:0, 2-16:1) diacylglycerol (1-18:0, 2-16:1) acyltransferase, ER membrane (EC 2.3.1.158), encoded by KQC41346.1. Reaction included by getModelFromHomology
- diglyceride (1-18:0, 2-16:1) + phosphatidylethanolamine (1-16:1, 2-16:1) ⇌ triglyceride (1-18:0, 2-16:1, 3-16:1) + 1-acylglycerophosphoethanolamine (16:1) in the system. PE (1-16:1, 2-16:1) diacylglycerol (1-18:0, 2-16:1) acyltransferase, ER membrane (EC 2.3.1.158), encoded by KQC41346.1. Reaction included by getModelFromHomology
- diglyceride (1-18:0, 2-16:1) + phosphatidylethanolamine (1-18:0, 2-16:1) ⇌ triglyceride (1-18:0, 2-16:1, 3-16:1) + 1-acylglycerophosphoethanolamine (18:0) in the system. PE (1-18:0, 2-16:1) diacylglycerol (1-18:0, 2-16:1) acyltransferase, ER membrane (EC 2.3.1.158), encoded by KQC41346.1. Reaction included by getModelFromHomology
- diglyceride (1-18:0, 2-16:1) + phosphatidylethanolamine (1-18:1, 2-16:1) ⇌ triglyceride (1-18:0, 2-16:1, 3-16:1) + 1-acylglycerophosphoethanolamine (18:1) in the system. PE (1-18:1, 2-16:1) diacylglycerol (1-18:0, 2-16:1) acyltransferase, ER membrane (EC 2.3.1.158), encoded by KQC41346.1. Reaction included by getModelFromHomology
- diglyceride (1-18:0, 2-16:1) + phosphatidylcholine (1-16:0, 2-16:1) ⇌ triglyceride (1-18:0, 2-16:1, 3-16:1) + 1-acylglycerophosphocholine (16:0) in the system. PC (1-16:0, 2-16:1) diacylglycerol (1-18:0, 2-16:1) acyltransferase, ER membrane (EC 2.3.1.158), encoded by KQC41346.1. Reaction included by getModelFromHomology
- diglyceride (1-18:0, 2-16:1) + phosphatidylcholine (1-16:1, 2-16:1) ⇌ triglyceride (1-18:0, 2-16:1, 3-16:1) + 1-acylglycerophosphocholine (16:1) in the system. PC (1-16:1, 2-16:1) diacylglycerol (1-18:0, 2-16:1) acyltransferase, ER membrane (EC 2.3.1.158), encoded by KQC41346.1. Reaction included by getModelFromHomology
- diglyceride (1-18:0, 2-16:1) + phosphatidylcholine (1-18:0, 2-16:1) ⇌ triglyceride (1-18:0, 2-16:1, 3-16:1) + 1-acylglycerophosphocholine (18:0) in the system. PC (1-18:0, 2-16:1) diacylglycerol (1-18:0, 2-16:1) acyltransferase, ER membrane (EC 2.3.1.158), encoded by KQC41346.1. Reaction included by getModelFromHomology
- H2O + triglyceride (1-18:0, 2-16:1, 3-16:1) → H+ + palmitoleate + diglyceride (1-18:0, 2-16:1) in the system. TAG lipase (1-18:0, 2-16:1, 3-16:1), lipid particle (EC 3.1.1.-, 3.1.1.3), encoded by KQC41069.1 or KQC42058.1 or KQC42546.1 or KQC45605.1. Reaction included by getModelFromHomology
- palmitoyl-CoA + diglyceride (1-18:0, 2-16:1) → CoA + triglyceride (1-18:0, 2-16:1, 3-16:0) in the system. diacylglycerol acyltransferase (1-18:0, 2-16:1, 3-16:0), ER membrane (EC 2.3.1.20, 2.3.1.22, 2.3.1.26), encoded by KQC40924.1 or KQC41335.1 or KQC45231.1. Reaction included by getModelFromHomology
- H2O + triglyceride (1-18:0, 2-16:1, 3-16:0) → H+ + palmitate + diglyceride (1-18:0, 2-16:1) in the system. TAG lipase (1-18:0, 2-16:1, 3-16:0), lipid particle (EC 3.1.1.-, 3.1.1.3), encoded by KQC41069.1 or KQC42058.1 or KQC42546.1 or KQC45605.1. Reaction included by getModelFromHomology
- palmitoleoyl-CoA(4-) + diglyceride (1-18:0, 2-16:1) → CoA + triglyceride (1-18:0, 2-16:1, 3-16:1) in the system. diacylglycerol acyltransferase (1-18:0, 2-16:1, 3-16:1), ER membrane (EC 2.3.1.20, 2.3.1.22, 2.3.1.26), encoded by KQC40924.1 or KQC41335.1 or KQC45231.1. Reaction included by getModelFromHomology
- stearoyl-CoA + diglyceride (1-18:0, 2-16:1) → CoA + triglyceride (1-18:0, 2-16:1, 3-18:0) in the system. diacylglycerol acyltransferase (1-18:0, 2-16:1, 3-18:0), ER membrane (EC 2.3.1.20, 2.3.1.22, 2.3.1.26), encoded by KQC40924.1 or KQC41335.1 or KQC45231.1. Reaction included by getModelFromHomology
- H2O + triglyceride (1-18:0, 2-16:1, 3-18:0) → H+ + stearate + diglyceride (1-18:0, 2-16:1) in the system. TAG lipase (1-18:0, 2-16:1, 3-18:0), lipid particle (EC 3.1.1.-, 3.1.1.3), encoded by KQC41069.1 or KQC42058.1 or KQC42546.1 or KQC45605.1. Reaction included by getModelFromHomology
- oleoyl-CoA + diglyceride (1-18:0, 2-16:1) → CoA + triglyceride (1-18:0, 2-16:1, 3-18:1) in the system. diacylglycerol acyltransferase (1-18:0, 2-16:1, 3-18:1), ER membrane (EC 2.3.1.20, 2.3.1.22, 2.3.1.26), encoded by KQC40924.1 or KQC41335.1 or KQC45231.1. Reaction included by getModelFromHomology
- diglyceride (1-18:0, 2-16:1) + phosphatidylethanolamine (1-16:0, 2-18:1) ⇌ triglyceride (1-18:0, 2-16:1, 3-18:1) + 1-acylglycerophosphoethanolamine (16:0) in the system. PE (1-16:0, 2-18:1) diacylglycerol (1-18:0, 2-16:1) acyltransferase, ER membrane (EC 2.3.1.158), encoded by KQC41346.1. Reaction included by getModelFromHomology
- diglyceride (1-18:0, 2-16:1) + phosphatidylethanolamine (1-16:1, 2-18:1) ⇌ triglyceride (1-18:0, 2-16:1, 3-18:1) + 1-acylglycerophosphoethanolamine (16:1) in the system. PE (1-16:1, 2-18:1) diacylglycerol (1-18:0, 2-16:1) acyltransferase, ER membrane (EC 2.3.1.158), encoded by KQC41346.1. Reaction included by getModelFromHomology
- diglyceride (1-18:0, 2-16:1) + phosphatidylethanolamine (1-18:0, 2-18:1) ⇌ triglyceride (1-18:0, 2-16:1, 3-18:1) + 1-acylglycerophosphoethanolamine (18:0) in the system. PE (1-18:0, 2-18:1) diacylglycerol (1-18:0, 2-16:1) acyltransferase, ER membrane (EC 2.3.1.158), encoded by KQC41346.1. Reaction included by getModelFromHomology
- diglyceride (1-18:0, 2-16:1) + phosphatidylethanolamine (1-18:1, 2-18:1) ⇌ triglyceride (1-18:0, 2-16:1, 3-18:1) + 1-acylglycerophosphoethanolamine (18:1) in the system. PE (1-18:1, 2-18:1) diacylglycerol (1-18:0, 2-16:1) acyltransferase, ER membrane (EC 2.3.1.158), encoded by KQC41346.1. Reaction included by getModelFromHomology
- diglyceride (1-18:0, 2-16:1) + phosphatidylcholine (1-16:0, 2-18:1) ⇌ triglyceride (1-18:0, 2-16:1, 3-18:1) + 1-acylglycerophosphocholine (16:0) in the system. PC (1-16:0, 2-18:1) diacylglycerol (1-18:0, 2-16:1) acyltransferase, ER membrane (EC 2.3.1.158), encoded by KQC41346.1. Reaction included by getModelFromHomology
- diglyceride (1-18:0, 2-16:1) + phosphatidylcholine (1-16:1, 2-18:1) ⇌ triglyceride (1-18:0, 2-16:1, 3-18:1) + 1-acylglycerophosphocholine (16:1) in the system. PC (1-16:1, 2-18:1) diacylglycerol (1-18:0, 2-16:1) acyltransferase, ER membrane (EC 2.3.1.158), encoded by KQC41346.1. Reaction included by getModelFromHomology
- diglyceride (1-18:0, 2-16:1) + phosphatidylcholine (1-18:0, 2-18:1) ⇌ triglyceride (1-18:0, 2-16:1, 3-18:1) + 1-acylglycerophosphocholine (18:0) in the system. PC (1-18:0, 2-18:1) diacylglycerol (1-18:0, 2-16:1) acyltransferase, ER membrane (EC 2.3.1.158), encoded by KQC41346.1. Reaction included by getModelFromHomology
- diglyceride (1-18:0, 2-16:1) + phosphatidylcholine (1-18:1, 2-18:1) ⇌ triglyceride (1-18:0, 2-16:1, 3-18:1) + 1-acylglycerophosphocholine (18:1) in the system. PC (1-18:1, 2-18:1) diacylglycerol (1-18:0, 2-16:1) acyltransferase, ER membrane (EC 2.3.1.158), encoded by KQC41346.1. Reaction included by getModelFromHomology
- H2O + triglyceride (1-18:0, 2-16:1, 3-18:1) → H+ + oleate + diglyceride (1-18:0, 2-16:1) in the system. TAG lipase (1-18:0, 2-16:1, 3-18:1), lipid particle (EC 3.1.1.-, 3.1.1.3), encoded by KQC41069.1 or KQC42058.1 or KQC42546.1 or KQC45605.1. Reaction included by getModelFromHomology
- H2O + diglyceride (1-18:0, 2-16:1) → H+ + palmitoleate + 1-monoglyceride (18:0) in the system. DAG lipase (1-18:0, 2-16:1), lipid particle (EC 3.1.1.3), encoded by KQC42058.1. Reaction included by getModelFromHomology
- H2O + 1-monoglyceride (18:0) → glycerol + H+ + stearate in the system. MAG lipase (1-18:0), lipid particle (EC 3.1.1.23), encoded by KQC42716.1. Reaction included by getModelFromHomology
- diglyceride (1-18:1, 2-16:1) + phosphatidylcholine (1-18:1, 2-16:1) ⇌ triglyceride (1-18:1, 2-16:1, 3-16:1) + 1-acylglycerophosphocholine (18:1) in the system. PC (1-18:1, 2-16:1) diacylglycerol (1-18:1, 2-16:1) acyltransferase, ER membrane (EC 2.3.1.158), encoded by KQC41346.1. Reaction included by getModelFromHomology
- diglyceride (1-18:1, 2-16:1) + phosphatidylethanolamine (1-16:0, 2-16:1) ⇌ triglyceride (1-18:1, 2-16:1, 3-16:1) + 1-acylglycerophosphoethanolamine (16:0) in the system. PE (1-16:0, 2-16:1) diacylglycerol (1-18:1, 2-16:1) acyltransferase, ER membrane (EC 2.3.1.158), encoded by KQC41346.1. Reaction included by getModelFromHomology
- diglyceride (1-18:1, 2-16:1) + phosphatidylethanolamine (1-16:1, 2-16:1) ⇌ triglyceride (1-18:1, 2-16:1, 3-16:1) + 1-acylglycerophosphoethanolamine (16:1) in the system. PE (1-16:1, 2-16:1) diacylglycerol (1-18:1, 2-16:1) acyltransferase, ER membrane (EC 2.3.1.158), encoded by KQC41346.1. Reaction included by getModelFromHomology
- diglyceride (1-18:1, 2-16:1) + phosphatidylethanolamine (1-18:0, 2-16:1) ⇌ triglyceride (1-18:1, 2-16:1, 3-16:1) + 1-acylglycerophosphoethanolamine (18:0) in the system. PE (1-18:0, 2-16:1) diacylglycerol (1-18:1, 2-16:1) acyltransferase, ER membrane (EC 2.3.1.158), encoded by KQC41346.1. Reaction included by getModelFromHomology
- diglyceride (1-18:1, 2-16:1) + phosphatidylethanolamine (1-18:1, 2-16:1) ⇌ triglyceride (1-18:1, 2-16:1, 3-16:1) + 1-acylglycerophosphoethanolamine (18:1) in the system. PE (1-18:1, 2-16:1) diacylglycerol (1-18:1, 2-16:1) acyltransferase, ER membrane (EC 2.3.1.158), encoded by KQC41346.1. Reaction included by getModelFromHomology
- diglyceride (1-18:1, 2-16:1) + phosphatidylcholine (1-16:0, 2-16:1) ⇌ triglyceride (1-18:1, 2-16:1, 3-16:1) + 1-acylglycerophosphocholine (16:0) in the system. PC (1-16:0, 2-16:1) diacylglycerol (1-18:1, 2-16:1) acyltransferase, ER membrane (EC 2.3.1.158), encoded by KQC41346.1. Reaction included by getModelFromHomology
- diglyceride (1-18:1, 2-16:1) + phosphatidylcholine (1-16:1, 2-16:1) ⇌ triglyceride (1-18:1, 2-16:1, 3-16:1) + 1-acylglycerophosphocholine (16:1) in the system. PC (1-16:1, 2-16:1) diacylglycerol (1-18:1, 2-16:1) acyltransferase, ER membrane (EC 2.3.1.158), encoded by KQC41346.1. Reaction included by getModelFromHomology
- diglyceride (1-18:1, 2-16:1) + phosphatidylcholine (1-18:0, 2-16:1) ⇌ triglyceride (1-18:1, 2-16:1, 3-16:1) + 1-acylglycerophosphocholine (18:0) in the system. PC (1-18:0, 2-16:1) diacylglycerol (1-18:1, 2-16:1) acyltransferase, ER membrane (EC 2.3.1.158), encoded by KQC41346.1. Reaction included by getModelFromHomology
- H2O + triglyceride (1-18:1, 2-16:1, 3-16:1) → H+ + palmitoleate + diglyceride (1-18:1, 2-16:1) in the system. TAG lipase (1-18:1, 2-16:1, 3-16:1), lipid particle (EC 3.1.1.-, 3.1.1.3), encoded by KQC41069.1 or KQC42058.1 or KQC42546.1 or KQC45605.1. Reaction included by getModelFromHomology
- palmitoyl-CoA + diglyceride (1-18:1, 2-16:1) → CoA + triglyceride (1-18:1, 2-16:1, 3-16:0) in the system. diacylglycerol acyltransferase (1-18:1, 2-16:1, 3-16:0), ER membrane (EC 2.3.1.20, 2.3.1.22, 2.3.1.26), encoded by KQC40924.1 or KQC41335.1 or KQC45231.1. Reaction included by getModelFromHomology
- H2O + triglyceride (1-18:1, 2-16:1, 3-16:0) → H+ + palmitate + diglyceride (1-18:1, 2-16:1) in the system. TAG lipase (1-18:1, 2-16:1, 3-16:0), lipid particle (EC 3.1.1.-, 3.1.1.3), encoded by KQC41069.1 or KQC42058.1 or KQC42546.1 or KQC45605.1. Reaction included by getModelFromHomology
- palmitoleoyl-CoA(4-) + diglyceride (1-18:1, 2-16:1) → CoA + triglyceride (1-18:1, 2-16:1, 3-16:1) in the system. diacylglycerol acyltransferase (1-18:1, 2-16:1, 3-16:1), ER membrane (EC 2.3.1.20, 2.3.1.22, 2.3.1.26), encoded by KQC40924.1 or KQC41335.1 or KQC45231.1. Reaction included by getModelFromHomology
- stearoyl-CoA + diglyceride (1-18:1, 2-16:1) → CoA + triglyceride (1-18:1, 2-16:1, 3-18:0) in the system. diacylglycerol acyltransferase (1-18:1, 2-16:1, 3-18:0), ER membrane (EC 2.3.1.20, 2.3.1.22, 2.3.1.26), encoded by KQC40924.1 or KQC41335.1 or KQC45231.1. Reaction included by getModelFromHomology
- H2O + triglyceride (1-18:1, 2-16:1, 3-18:0) → H+ + stearate + diglyceride (1-18:1, 2-16:1) in the system. TAG lipase (1-18:1, 2-16:1, 3-18:0), lipid particle (EC 3.1.1.-, 3.1.1.3), encoded by KQC41069.1 or KQC42058.1 or KQC42546.1 or KQC45605.1. Reaction included by getModelFromHomology
- oleoyl-CoA + diglyceride (1-18:1, 2-16:1) → CoA + triglyceride (1-18:1, 2-16:1, 3-18:1) in the system. diacylglycerol acyltransferase (1-18:1, 2-16:1, 3-18:1), ER membrane (EC 2.3.1.20, 2.3.1.22, 2.3.1.26), encoded by KQC40924.1 or KQC41335.1 or KQC45231.1. Reaction included by getModelFromHomology
- diglyceride (1-18:1, 2-16:1) + phosphatidylethanolamine (1-16:0, 2-18:1) ⇌ triglyceride (1-18:1, 2-16:1, 3-18:1) + 1-acylglycerophosphoethanolamine (16:0) in the system. PE (1-16:0, 2-18:1) diacylglycerol (1-18:1, 2-16:1) acyltransferase, ER membrane (EC 2.3.1.158), encoded by KQC41346.1. Reaction included by getModelFromHomology
- diglyceride (1-18:1, 2-16:1) + phosphatidylethanolamine (1-16:1, 2-18:1) ⇌ triglyceride (1-18:1, 2-16:1, 3-18:1) + 1-acylglycerophosphoethanolamine (16:1) in the system. PE (1-16:1, 2-18:1) diacylglycerol (1-18:1, 2-16:1) acyltransferase, ER membrane (EC 2.3.1.158), encoded by KQC41346.1. Reaction included by getModelFromHomology
- diglyceride (1-18:1, 2-16:1) + phosphatidylethanolamine (1-18:0, 2-18:1) ⇌ triglyceride (1-18:1, 2-16:1, 3-18:1) + 1-acylglycerophosphoethanolamine (18:0) in the system. PE (1-18:0, 2-18:1) diacylglycerol (1-18:1, 2-16:1) acyltransferase, ER membrane (EC 2.3.1.158), encoded by KQC41346.1. Reaction included by getModelFromHomology
- diglyceride (1-18:1, 2-16:1) + phosphatidylethanolamine (1-18:1, 2-18:1) ⇌ triglyceride (1-18:1, 2-16:1, 3-18:1) + 1-acylglycerophosphoethanolamine (18:1) in the system. PE (1-18:1, 2-18:1) diacylglycerol (1-18:1, 2-16:1) acyltransferase, ER membrane (EC 2.3.1.158), encoded by KQC41346.1. Reaction included by getModelFromHomology
- diglyceride (1-18:1, 2-16:1) + phosphatidylcholine (1-16:0, 2-18:1) ⇌ triglyceride (1-18:1, 2-16:1, 3-18:1) + 1-acylglycerophosphocholine (16:0) in the system. PC (1-16:0, 2-18:1) diacylglycerol (1-18:1, 2-16:1) acyltransferase, ER membrane (EC 2.3.1.158), encoded by KQC41346.1. Reaction included by getModelFromHomology
- diglyceride (1-18:1, 2-16:1) + phosphatidylcholine (1-16:1, 2-18:1) ⇌ triglyceride (1-18:1, 2-16:1, 3-18:1) + 1-acylglycerophosphocholine (16:1) in the system. PC (1-16:1, 2-18:1) diacylglycerol (1-18:1, 2-16:1) acyltransferase, ER membrane (EC 2.3.1.158), encoded by KQC41346.1. Reaction included by getModelFromHomology
- diglyceride (1-18:1, 2-16:1) + phosphatidylcholine (1-18:0, 2-18:1) ⇌ triglyceride (1-18:1, 2-16:1, 3-18:1) + 1-acylglycerophosphocholine (18:0) in the system. PC (1-18:0, 2-18:1) diacylglycerol (1-18:1, 2-16:1) acyltransferase, ER membrane (EC 2.3.1.158), encoded by KQC41346.1. Reaction included by getModelFromHomology
- diglyceride (1-18:1, 2-16:1) + phosphatidylcholine (1-18:1, 2-18:1) ⇌ triglyceride (1-18:1, 2-16:1, 3-18:1) + 1-acylglycerophosphocholine (18:1) in the system. PC (1-18:1, 2-18:1) diacylglycerol (1-18:1, 2-16:1) acyltransferase, ER membrane (EC 2.3.1.158), encoded by KQC41346.1. Reaction included by getModelFromHomology
- H2O + triglyceride (1-18:1, 2-16:1, 3-18:1) → H+ + oleate + diglyceride (1-18:1, 2-16:1) in the system. TAG lipase (1-18:1, 2-16:1, 3-18:1), lipid particle (EC 3.1.1.-, 3.1.1.3), encoded by KQC41069.1 or KQC42058.1 or KQC42546.1 or KQC45605.1. Reaction included by getModelFromHomology
- H2O + diglyceride (1-18:1, 2-16:1) → H+ + palmitoleate + 1-monoglyceride (18:1) in the system. DAG lipase (1-18:1, 2-16:1), lipid particle (EC 3.1.1.3), encoded by KQC42058.1. Reaction included by getModelFromHomology
- H2O + 1-monoglyceride (18:1) → glycerol + H+ + oleate in the system. MAG lipase (1-18:1), lipid particle (EC 3.1.1.23), encoded by KQC42716.1. Reaction included by getModelFromHomology
- diglyceride (1-16:1, 2-18:1) + phosphatidylcholine (1-18:1, 2-16:1) ⇌ triglyceride (1-16:1, 2-18:1, 3-16:1) + 1-acylglycerophosphocholine (18:1) in the system. PC (1-18:1, 2-16:1) diacylglycerol (1-16:1, 2-18:1) acyltransferase, ER membrane (EC 2.3.1.158), encoded by KQC41346.1. Reaction included by getModelFromHomology
- diglyceride (1-16:1, 2-18:1) + phosphatidylethanolamine (1-16:0, 2-16:1) ⇌ triglyceride (1-16:1, 2-18:1, 3-16:1) + 1-acylglycerophosphoethanolamine (16:0) in the system. PE (1-16:0, 2-16:1) diacylglycerol (1-16:1, 2-18:1) acyltransferase, ER membrane (EC 2.3.1.158), encoded by KQC41346.1. Reaction included by getModelFromHomology
- diglyceride (1-16:1, 2-18:1) + phosphatidylethanolamine (1-16:1, 2-16:1) ⇌ triglyceride (1-16:1, 2-18:1, 3-16:1) + 1-acylglycerophosphoethanolamine (16:1) in the system. PE (1-16:1, 2-16:1) diacylglycerol (1-16:1, 2-18:1) acyltransferase, ER membrane (EC 2.3.1.158), encoded by KQC41346.1. Reaction included by getModelFromHomology
- diglyceride (1-16:1, 2-18:1) + phosphatidylethanolamine (1-18:0, 2-16:1) ⇌ triglyceride (1-16:1, 2-18:1, 3-16:1) + 1-acylglycerophosphoethanolamine (18:0) in the system. PE (1-18:0, 2-16:1) diacylglycerol (1-16:1, 2-18:1) acyltransferase, ER membrane (EC 2.3.1.158), encoded by KQC41346.1. Reaction included by getModelFromHomology
- diglyceride (1-16:1, 2-18:1) + phosphatidylethanolamine (1-18:1, 2-16:1) ⇌ triglyceride (1-16:1, 2-18:1, 3-16:1) + 1-acylglycerophosphoethanolamine (18:1) in the system. PE (1-18:1, 2-16:1) diacylglycerol (1-16:1, 2-18:1) acyltransferase, ER membrane (EC 2.3.1.158), encoded by KQC41346.1. Reaction included by getModelFromHomology
- diglyceride (1-16:1, 2-18:1) + phosphatidylcholine (1-16:0, 2-16:1) ⇌ triglyceride (1-16:1, 2-18:1, 3-16:1) + 1-acylglycerophosphocholine (16:0) in the system. PC (1-16:0, 2-16:1) diacylglycerol (1-16:1, 2-18:1) acyltransferase, ER membrane (EC 2.3.1.158), encoded by KQC41346.1. Reaction included by getModelFromHomology
- diglyceride (1-16:1, 2-18:1) + phosphatidylcholine (1-16:1, 2-16:1) ⇌ triglyceride (1-16:1, 2-18:1, 3-16:1) + 1-acylglycerophosphocholine (16:1) in the system. PC (1-16:1, 2-16:1) diacylglycerol (1-16:1, 2-18:1) acyltransferase, ER membrane (EC 2.3.1.158), encoded by KQC41346.1. Reaction included by getModelFromHomology
- diglyceride (1-16:1, 2-18:1) + phosphatidylcholine (1-18:0, 2-16:1) ⇌ triglyceride (1-16:1, 2-18:1, 3-16:1) + 1-acylglycerophosphocholine (18:0) in the system. PC (1-18:0, 2-16:1) diacylglycerol (1-16:1, 2-18:1) acyltransferase, ER membrane (EC 2.3.1.158), encoded by KQC41346.1. Reaction included by getModelFromHomology
- H2O + triglyceride (1-16:1, 2-18:1, 3-16:1) → H+ + palmitoleate + diglyceride (1-16:1, 2-18:1) in the system. TAG lipase (1-16:1, 2-18:1, 3-16:1), lipid particle (EC 3.1.1.-, 3.1.1.3), encoded by KQC41069.1 or KQC42058.1 or KQC42546.1 or KQC45605.1. Reaction included by getModelFromHomology
- palmitoyl-CoA + diglyceride (1-16:1, 2-18:1) → CoA + triglyceride (1-16:1, 2-18:1, 3-16:0) in the system. diacylglycerol acyltransferase (1-16:1, 2-18:1, 3-16:0), ER membrane (EC 2.3.1.20, 2.3.1.22, 2.3.1.26), encoded by KQC40924.1 or KQC41335.1 or KQC45231.1. Reaction included by getModelFromHomology
- H2O + triglyceride (1-16:1, 2-18:1, 3-16:0) → H+ + palmitate + diglyceride (1-16:1, 2-18:1) in the system. TAG lipase (1-16:1, 2-18:1, 3-16:0), lipid particle (EC 3.1.1.-, 3.1.1.3), encoded by KQC41069.1 or KQC42058.1 or KQC42546.1 or KQC45605.1. Reaction included by getModelFromHomology
- palmitoleoyl-CoA(4-) + diglyceride (1-16:1, 2-18:1) → CoA + triglyceride (1-16:1, 2-18:1, 3-16:1) in the system. diacylglycerol acyltransferase (1-16:1, 2-18:1, 3-16:1), ER membrane (EC 2.3.1.20, 2.3.1.22, 2.3.1.26), encoded by KQC40924.1 or KQC41335.1 or KQC45231.1. Reaction included by getModelFromHomology
- stearoyl-CoA + diglyceride (1-16:1, 2-18:1) → CoA + triglyceride (1-16:1, 2-18:1, 3-18:0) in the system. diacylglycerol acyltransferase (1-16:1, 2-18:1, 3-18:0), ER membrane (EC 2.3.1.20, 2.3.1.22, 2.3.1.26), encoded by KQC40924.1 or KQC41335.1 or KQC45231.1. Reaction included by getModelFromHomology
- H2O + triglyceride (1-16:1, 2-18:1, 3-18:0) → H+ + stearate + diglyceride (1-16:1, 2-18:1) in the system. TAG lipase (1-16:1, 2-18:1, 3-18:0), lipid particle (EC 3.1.1.-, 3.1.1.3), encoded by KQC41069.1 or KQC42058.1 or KQC42546.1 or KQC45605.1. Reaction included by getModelFromHomology
- oleoyl-CoA + diglyceride (1-16:1, 2-18:1) → CoA + triglyceride (1-16:1, 2-18:1, 3-18:1) in the system. diacylglycerol acyltransferase (1-16:1, 2-18:1, 3-18:1), ER membrane (EC 2.3.1.20, 2.3.1.22, 2.3.1.26), encoded by KQC40924.1 or KQC41335.1 or KQC45231.1. Reaction included by getModelFromHomology
- diglyceride (1-16:1, 2-18:1) + phosphatidylethanolamine (1-16:0, 2-18:1) ⇌ triglyceride (1-16:1, 2-18:1, 3-18:1) + 1-acylglycerophosphoethanolamine (16:0) in the system. PE (1-16:0, 2-18:1) diacylglycerol (1-16:1, 2-18:1) acyltransferase, ER membrane (EC 2.3.1.158), encoded by KQC41346.1. Reaction included by getModelFromHomology
- diglyceride (1-16:1, 2-18:1) + phosphatidylethanolamine (1-16:1, 2-18:1) ⇌ triglyceride (1-16:1, 2-18:1, 3-18:1) + 1-acylglycerophosphoethanolamine (16:1) in the system. PE (1-16:1, 2-18:1) diacylglycerol (1-16:1, 2-18:1) acyltransferase, ER membrane (EC 2.3.1.158), encoded by KQC41346.1. Reaction included by getModelFromHomology
- diglyceride (1-16:1, 2-18:1) + phosphatidylethanolamine (1-18:0, 2-18:1) ⇌ triglyceride (1-16:1, 2-18:1, 3-18:1) + 1-acylglycerophosphoethanolamine (18:0) in the system. PE (1-18:0, 2-18:1) diacylglycerol (1-16:1, 2-18:1) acyltransferase, ER membrane (EC 2.3.1.158), encoded by KQC41346.1. Reaction included by getModelFromHomology